A KEGG organism pathway
Organism: Enterobacter sp. JJBC (Prokaryotes > Bacteria > Enterobacteria > Enterobacter)
The steps and any description are KEGG's general ones. This genome's genes are matched to them by orthology.
Only part of this genome's gene assignments is listed here.

Genes:
* wecA (RY075_00880): UDP-GlcNAc:undecaprenyl-phosphate/decaprenyl-phosphate GlcNAc-1-phosphate transferase [K02851; EC 2.7.8.33, 2.7.8.35]

The pathway described above: O-Antigen repeat unit biosynthesis - Enterobacter sp. JJBC
KEGG pathway entj00542
Class: Metabolism > Glycan biosynthesis and metabolism

O-antigen is a repetitive glycan polymer synthesized as the most variable part in the lipopolysaccharide (LPS) biosynthesis (map00541). Structural diversity of O-antigen repeat units results from genetic diversity as summarized here for completely sequenced Escherichia coli genomes, many of which are for pathogenic strains.
